KBase model GCF_000732925.1: Amino sugar and nucleotide sugar metabolism
Organism: Amycolatopsis japonica
12 reactions and 25 genes.
The model file names no subsystems; reactions are grouped by the subsystem or pathway that their identifiers have in BiGG, VMH, KEGG or MetaCyc, so a group may be only a fragment of its pathway.

1. N-Acetyl-D-glucosamine-6-phosphate amidohydrolase, EC 3.5.1.25
   H2O + N-Acetyl-D-glucosamine 6-phosphate <-> Acetate + D-Glucosamine phosphate  (cytosol)
   Genes: AJAP_RS02930 and nagA
   KEGG R02059

2. D-glucosamine-6-phosphate aminohydrolase (ketol isomerizing), EC 3.5.99.6
   H2O + D-Glucosamine phosphate -> NH3 + D-fructose-6-phosphate  (cytosol)
   Genes: AJAP_RS13380 and AJAP_RS02135
   KEGG R00765

3. D-Glucosamine 1-phosphate 1,6-phosphomutase, EC 5.4.2.10
   D-Glucosamine1-phosphate <-> D-Glucosamine phosphate  (cytosol)
   Genes: glmM
   KEGG R02060

4. UDP-N-acetylmuramate:NADP+ oxidoreductase, EC 1.1.1.158, 1.3.1.98
   NADP + UDP-MurNAc <-> NADPH + H+ + UDP-N-acetylglucosamine enolpyruvate  (cytosol)
   Genes: AJAP_RS36860
   KEGG R03192

5. Phosphoenolpyruvate:UDP-N-acetyl-D-glucosamine 1-carboxyvinyl-transferase, EC 2.5.1.7
   UDP-N-acetylglucosamine + Phosphoenolpyruvate <-> Phosphate + UDP-N-acetylglucosamine enolpyruvate  (cytosol)
   Genes: murA
   KEGG R00660

6. chitobiose N-acetylglucosaminohydrolase, EC 3.2.1.52
   H2O + Chitobiose -> 2 N-Acetyl-D-glucosamine  (cytosol)
   Genes: AJAP_RS39015 and AJAP_RS03815 and AJAP_RS28990 and AJAP_RS32450 and AJAP_RS04315 and AJAP_RS13910
   KEGG R00022

7. Acetyl-CoA:D-glucosamine-1-phosphate N-acetyltransferase, EC 2.3.1.157
   Acetyl-CoA + D-Glucosamine1-phosphate -> CoA + H+ + N-Acetyl-D-glucosamine1-phosphate  (cytosol)
   Genes: glmU
   KEGG R05332

8. UTP:N-acetyl-alpha-D-glucosamine-1-phosphate uridylyltransferase, EC 2.7.7.23
   UTP + N-Acetyl-D-glucosamine1-phosphate <-> PPi + UDP-N-acetylglucosamine  (cytosol)
   Genes: glmU
   KEGG R00416

9. UDP-N-acetyl-D-glucosamine 2-epimerase, EC 3.2.1.183, 5.1.3.14
   H2O + UDP-N-acetylglucosamine -> UDP + N-Acetyl-D-mannosamine  (cytosol)
   Genes: wecB and AJAP_RS39510 and wecB
   KEGG R00414

10. phosphoenolpyruvate:N-acetyl-D-mannosamine C-(1-carboxyvinyl)transferase (phosphate-hydrolysing, 2-carboxy-2-oxoethyl-forming), EC 2.5.1.56, 4.1.3.19
   H2O + Phosphoenolpyruvate + N-Acetyl-D-mannosamine -> Phosphate + Neu5Ac  (cytosol)
   Genes: pseI
   KEGG R01804

11. UDP-N-acetyl-D-glucosamine 4-epimerase, EC 5.1.3.2, 5.1.3.7
   UDP-N-acetylglucosamine <-> UDP-N-acetyl-D-galactosamine  (cytosol)
   Genes: AJAP_RS01060 and AJAP_RS05095 and AJAP_RS20100 and galE and AJAP_RS31565 and AJAP_RS03585 and AJAP_RS14345 and AJAP_RS36285
   KEGG R00418

12. UDP-N-acetyl-D-glucosamine 2-epimerase, EC 5.1.3.14
   UDP-N-acetylglucosamine <-> UDP-N-acetyl-D-mannosamine  (cytosol)
   Genes: wecB and AJAP_RS39510 and wecB
   KEGG R00420

Genes: wecB, AJAP_RS39510, AJAP_RS01060, AJAP_RS05095, AJAP_RS20100, galE, AJAP_RS31565, AJAP_RS03585, AJAP_RS14345, AJAP_RS36285, AJAP_RS02930, nagA, pseI, AJAP_RS13380, AJAP_RS02135, AJAP_RS36860, murA, AJAP_RS39015, AJAP_RS03815, AJAP_RS28990, AJAP_RS32450, AJAP_RS04315, AJAP_RS13910, glmU, glmM